Fatty acid elongation in Mus musculus
Subsystem of RAW264_7_v3 (chebaleksandr/MACROPHAGE_BI_2018), a genome-scale metabolic model of Mus musculus. It holds 17 reactions and 4 genes.

reaction | equation | compartment | EC | gene rule | PMID
DESAT22_1p: Fatty acyl-CoA desaturase (n-C22:4CoA -> n-C22:5CoA) | adrenyl coenzyme A + H+ + NADH + O2 -> docosa-4;7;10;13;16-pentaenoyl coenzyme A + 2 H2O + NAD+ | peroxisome | - | - | -
DESAT22_2p: Fatty acyl-CoA desaturase (n-C22:5CoA -> n-C22:6CoA) | clupanodonyl CoA + H+ + NADH + O2 -> cervonyl coenzyme A + 2 H2O + NAD+ | peroxisome | - | - | -
FAEL204: Fatty-acyl-CoA elongation (n-C20:4CoA) | C20:4-CoA + 5 H+ + Malonyl-CoA + 4 NADPH + O2 -> adrenyl coenzyme A + CO2 + CoA + 3 H2O + 4 NADP+ | cytoplasm | - | Elovl4 | -
FAEL205: Fatty-acyl-CoA elongation (n-C20:5CoA) | 5 H+ + Malonyl-CoA + 4 NADPH + O2 + timnodonyl coenzyme A -> clupanodonyl CoA + CO2 + CoA + 3 H2O + 4 NADP+ | cytoplasm | - | Elovl4 | -
FAS80COA_L: Fatty acyl CoA synthase  n C80CoA   lumped reaction | Acetyl-CoA + 9 H+ + 3 Malonyl-CoA + 6 NADPH -> 3 CO2 + 3 CoA + 3 H2O + 6 NADP+ + Octanoyl-CoA (n-C8:0CoA) | cytoplasm | 2.3.1.86 | Fasn | -
FAS100COA: Fatty acyl CoA synthase  n C100CoA | 3 H+ + Malonyl-CoA + 2 NADPH + Octanoyl-CoA (n-C8:0CoA) -> CO2 + CoA + Decanoyl-CoA (n-C10:0CoA) + H2O + 2 NADP+ | cytoplasm | 2.3.1.86 | Fasn | -
FAS120COA: Fatty acyl CoA synthase  n C120CoA | Decanoyl-CoA (n-C10:0CoA) + 3 H+ + Malonyl-CoA + 2 NADPH -> CO2 + CoA + Dodecanoyl-CoA (n-C12:0CoA) + H2O + 2 NADP+ | cytoplasm | 2.3.1.86 | Fasn | -
FAS140COA: Fatty acyl CoA synthase  n C140CoA | Dodecanoyl-CoA (n-C12:0CoA) + 3 H+ + Malonyl-CoA + 2 NADPH -> CO2 + CoA + H2O + 2 NADP+ + Tetradecanoyl-CoA (n-C14:0CoA) | cytoplasm | 2.3.1.86 | Fasn | -
FAS160COA: Fatty acyl CoA synthase  n C160CoA | 3 H+ + Malonyl-CoA + 2 NADPH + Tetradecanoyl-CoA (n-C14:0CoA) -> CO2 + CoA + H2O + 2 NADP+ + Palmitoyl-CoA (n-C16:0CoA) | cytoplasm | 2.3.1.86 | Fasn | -
DESAT16_2: Palmitoyl-CoA desaturase (n-C16:0CoA -> n-C16:1CoA) | H+ + NADH + O2 + Palmitoyl-CoA (n-C16:0CoA) -> 2 H2O + Hexadecenoyl-CoA (n-C16:1CoA) + NAD+ | cytoplasm | - | Scd1 | -
FAS180COA: Fatty acyl CoA synthase  n C180CoA | 3 H+ + Malonyl-CoA + 2 NADPH + Palmitoyl-CoA (n-C16:0CoA) -> CO2 + CoA + H2O + 2 NADP+ + Stearoyl-CoA (n-C18:0CoA) | cytoplasm | 2.3.1.86 | Fasn | -
DESAT18_3: Stearoyl-CoA desaturase (n-C18:0CoA -> n-C18:1CoA) | H+ + NADH + O2 + Stearoyl-CoA (n-C18:0CoA) -> 2 H2O + NAD+ + Octadecenoyl-CoA (n-C18:1CoA) | cytoplasm | - | Scd1 | -
DESAT18_6: Fatty acyl-CoA desaturase (n-C18:1CoA -> n-C18:2CoA) | H+ + NADH + O2 + Octadecenoyl-CoA (n-C18:1CoA) -> 2 H2O + linoelaidyl coenzyme A + NAD+ | cytoplasm | - | Fads2 | -
DESAT18_4: Stearoyl-CoA desaturase (n-C18:0CoA -> n-C18:1CoA) | H+ + NADH + O2 + Stearoyl-CoA (n-C18:0CoA) -> 2 H2O + NAD+ + vaccenyl coenzyme A | cytoplasm | - | Scd1 | -
DESAT18_7: Fatty acyl-CoA desaturase (n-C18:1CoA -> n-C18:2CoA) | H+ + NADH + O2 + vaccenyl coenzyme A -> 2 H2O + linoelaidyl coenzyme A + NAD+ | cytoplasm | - | Fads2 | -
DESAT18_5: Stearoyl-CoA desaturase (n-C18:0CoA -> n-C18:1CoA) | H+ + NADH + O2 + Stearoyl-CoA (n-C18:0CoA) -> 2 H2O + NAD+ + trans-Octadec-2-enoyl-CoA | cytoplasm | - | Scd1 | -
DESAT18_8: Fatty acyl-CoA desaturase (n-C18:1CoA -> n-C18:2CoA) | H+ + NADH + O2 + trans-Octadec-2-enoyl-CoA -> 2 H2O + linoelaidyl coenzyme A + NAD+ | cytoplasm | - | Fads2 | -

Genes: Scd1, Fads2, Elovl4, Fasn